Murein Biosynthesis in Achromobacter xylosoxidans
Subsystem of Achromobacter xylosoxidans GCA_001815425.1 (cristalzucsd/Achromobacter_xylosoxidans), a genome-scale metabolic model of Achromobacter xylosoxidans. It holds 14 reactions and 11 genes.
The model file names no subsystems; reactions are grouped by the subsystem or pathway that their identifiers have in BiGG, VMH, KEGG or MetaCyc, so a group may be only a fragment of its pathway.

1. Murein polymerizing transglycosylase (MPTG)
   2 Undecaprenyl-diphospho-N-acetylmuramoyl-(N-acetylglucosamine)-L-ala-D-glu-meso-2,6-diaminopimeloyl-D-ala-D-ala [cytoplasm] -> 2 H+ [cytoplasm] + Two linked disacharide pentapeptide murein units (uncrosslinked, middle of chain) [periplasm] + 2 Undecaprenyl diphosphate [cytoplasm]
   Genes: (G_OFO65894__46__1 [OFO65894.1] and G_OFO67137__46__1 [OFO67137.1]) or (G_OFO63264__46__1 [OFO63264.1] and G_OFO65894__46__1 [OFO65894.1]) or (G_OFO73049__46__1 [OFO73049.1] and G_OFO65894__46__1 [OFO65894.1])

2. Murein polymerizing transglycosylase 2 (three linked units) (MPTG2)
   Two linked disacharide pentapeptide murein units (uncrosslinked, middle of chain) [periplasm] + Undecaprenyl-diphospho-N-acetylmuramoyl-(N-acetylglucosamine)-L-ala-D-glu-meso-2,6-diaminopimeloyl-D-ala-D-ala [cytoplasm] -> H+ [cytoplasm] + Undecaprenyl diphosphate [cytoplasm] + Three linked disacharide pentapeptide murein units (uncrosslinked, middle of chain) [periplasm]
   Genes: (G_OFO65894__46__1 [OFO65894.1] and G_OFO67137__46__1 [OFO67137.1]) or (G_OFO63264__46__1 [OFO63264.1] and G_OFO65894__46__1 [OFO65894.1]) or (G_OFO73049__46__1 [OFO73049.1] and G_OFO65894__46__1 [OFO65894.1])

3. Murein crosslinking transpeptidase 1A:(A2pm->D-ala) (periplasm) (MCTP2App)
   Three linked disacharide pentapeptide murein units (uncrosslinked, middle of chain) -> Three disacharide linked murein units (pentapeptide crosslinked tetrapeptide (A2pm->D-ala) tetrapeptide corsslinked tetrapeptide (A2pm->D-ala)) (middle of chain) + 2 D-Alanine  (periplasm)
   Genes: G_OFO67224__46__1 [OFO67224.1] and G_OFO65898__46__1 [OFO65898.1] and G_OFO73049__46__1 [OFO73049.1]

4. Murein D,D-carboxypeptidase (murein5px4px4p) (periplasm) (MDDCP2pp), EC 3.4.16.4
   H2O + Three disacharide linked murein units (pentapeptide crosslinked tetrapeptide (A2pm->D-ala) tetrapeptide corsslinked tetrapeptide (A2pm->D-ala)) (middle of chain) -> D-Alanine + Three disacharide linked murein units (tetrapeptide crosslinked tetrapeptide (A2pm->D-ala) & tetrapeptide corsslinked tetrapeptide (A2pm->D-ala)) (middle of chain)  (periplasm)
   Genes: G_OFO71288__46__1 [OFO71288.1] or G_OFO68387__46__1 [OFO68387.1] or G_OFO68387__46__1 [OFO68387.1] or G_OFO67224__46__1 [OFO67224.1] or G_OFO58327__46__1 [OFO58327.1]

5. Murein D,D-carboxypeptidase (murein5p5p) (periplasm) (MDDCP3pp), EC 3.4.16.4
   Two linked disacharide pentapeptide murein units (uncrosslinked, middle of chain) + H2O -> Two linked disacharide pentapeptide and tetrapeptide murein units (uncrosslinked, middle of chain) + D-Alanine  (periplasm)
   Genes: G_OFO71288__46__1 [OFO71288.1] or G_OFO68387__46__1 [OFO68387.1] or G_OFO68387__46__1 [OFO68387.1] or G_OFO67224__46__1 [OFO67224.1] or G_OFO58327__46__1 [OFO58327.1]

6. Murein D,D-carboxypeptidase (murein5p4p) (periplasm) (MDDCP4pp), EC 3.4.16.4
   H2O + Two linked disacharide pentapeptide and tetrapeptide murein units (uncrosslinked, middle of chain) -> Two linked disacharide tetrapeptide murein units (uncrosslinked, middle of chain) + D-Alanine  (periplasm)
   Genes: G_OFO71288__46__1 [OFO71288.1] or G_OFO68387__46__1 [OFO68387.1] or G_OFO68387__46__1 [OFO68387.1] or G_OFO67224__46__1 [OFO67224.1] or G_OFO58327__46__1 [OFO58327.1]

7. Murein L,D-carboxypeptidase (murein4p4p) (periplasm) (MLDCP1Bpp), EC 3.4.17.13
   H2O + Two linked disacharide tetrapeptide murein units (uncrosslinked, middle of chain) -> D-Alanine + Two linked disacharide tetrapeptide and tripeptide murein units (uncrosslinked, middle of chain)  (periplasm)
   Genes: G_OFO59079__46__1 [OFO59079.1] or G_OFO67797__46__1 [OFO67797.1]

8. Murein L,D-carboxypeptidase (murein4p3p) (periplasm) (MLDCP2Bpp), EC 3.4.17.13
   H2O + Two linked disacharide tetrapeptide and tripeptide murein units (uncrosslinked, middle of chain) -> Two linked disacharide tripeptide murein units (uncrosslinked, middle of chain) + D-Alanine  (periplasm)
   Genes: G_OFO59079__46__1 [OFO59079.1] or G_OFO67797__46__1 [OFO67797.1]

9. Murein L,D-carboxypeptidase (murein5p5p) (periplasm) (MLDCP2App), EC 3.4.17.13
   Two linked disacharide pentapeptide murein units (uncrosslinked, middle of chain) + H2O -> D-Alanyl-D-alanine + Two linked disacharide pentapeptide and tripeptide murein units (uncrosslinked, middle of chain)  (periplasm)
   Genes: G_OFO59079__46__1 [OFO59079.1] or G_OFO67797__46__1 [OFO67797.1]

10. Murein D,D-carboxypeptidase (murein5p3p) (periplasm) (MDDCP5pp), EC 3.4.16.4
   H2O + Two linked disacharide pentapeptide and tripeptide murein units (uncrosslinked, middle of chain) -> D-Alanine + Two linked disacharide tetrapeptide and tripeptide murein units (uncrosslinked, middle of chain)  (periplasm)
   Genes: G_OFO71288__46__1 [OFO71288.1] or G_OFO68387__46__1 [OFO68387.1] or G_OFO68387__46__1 [OFO68387.1] or G_OFO67224__46__1 [OFO67224.1] or G_OFO58327__46__1 [OFO58327.1]

11. Murein crosslinking transpeptidase 1A:(A2pm->D-ala) (periplasm) (MCTP1App)
   Two linked disacharide pentapeptide murein units (uncrosslinked, middle of chain) -> Two disacharide linked murein units, pentapeptide crosslinked tetrapeptide (A2pm->D-ala) (middle of chain) + D-Alanine  (periplasm)
   Genes: G_OFO67224__46__1 [OFO67224.1] and G_OFO65898__46__1 [OFO65898.1] and G_OFO73049__46__1 [OFO73049.1]

12. Murein D,D-carboxypeptidase (murein5px4p) (periplasm) (MDDCP1pp), EC 3.4.16.4
   H2O + Two disacharide linked murein units, pentapeptide crosslinked tetrapeptide (A2pm->D-ala) (middle of chain) -> Two disacharide linked murein units, tetrapeptide corsslinked tetrapeptide (A2pm->D-ala) (middle of chain) + D-Alanine  (periplasm)
   Genes: G_OFO71288__46__1 [OFO71288.1] or G_OFO58327__46__1 [OFO58327.1] or G_OFO68387__46__1 [OFO68387.1] or G_OFO71288__46__1 [OFO71288.1] or G_OFO58327__46__1 [OFO58327.1] or G_OFO71288__46__1 [OFO71288.1] or G_OFO58327__46__1 [OFO58327.1]

13. Murein L,D-carboxypeptidase (murein5px4p) (periplasm) (MLDCP1App), EC 3.4.17.13
   H2O + Two disacharide linked murein units, pentapeptide crosslinked tetrapeptide (A2pm->D-ala) (middle of chain) -> Two disacharide linked murein units, tripeptide crosslinked tetrapeptide (A2pm->D-ala) (middle of chain) + D-Alanyl-D-alanine  (periplasm)
   Genes: G_OFO59079__46__1 [OFO59079.1] or G_OFO67797__46__1 [OFO67797.1]

14. Murein L,D-carboxypeptidase (murein5px3p) (periplasm) (MLDCP3App), EC 3.4.17.13
   H2O + Two disacharide linked murein units, pentapeptide corsslinked tripeptide (A2pm->A2pm) (middle of chain) -> D-Alanyl-D-alanine + Two disacharide linked murein units, tripeptide crosslinked tripeptide (A2pm->A2pm) (middle of chain)  (periplasm)
   Genes: G_OFO59079__46__1 [OFO59079.1] or G_OFO67797__46__1 [OFO67797.1]